SRR22360833_bin.19 (ParkinsonLab/Chicken_microbiome): LNT-DEGRADATION
Organism: an organism or community that the file does not name
7 reactions and 2 genes.

1. ATP phosphohydrolase (disaccharide-importing), EC 3.6.3.18
   H2O [cytosol] + ATP [cytosol] + LACT [extracellular space] => H+ [cytosol] + ADP [cytosol] + Phosphate [cytosol] + LACT [cytosol]
   Genes: k141_177883_10860_9751

2. ATP phosphohydrolase (disaccharide-importing), EC 3.6.3.18, 7.5.2.2
   H2O [cytosol] + ATP [cytosol] + Amylotriose [extracellular space] => H+ [cytosol] + ADP [cytosol] + Phosphate [cytosol] + Amylotriose [cytosol]
   Genes: k141_177883_10860_9679
   MetaNetX MNXR101358

3. ATP phosphohydrolase (disaccharide-importing), EC 3.6.3.18
   H2O [cytosol] + ATP [cytosol] + Maltoheptaose [extracellular space] => H+ [cytosol] + ADP [cytosol] + Phosphate [cytosol] + Maltoheptaose [cytosol]
   Genes: k141_177883_10860_9751

4. ATP phosphohydrolase (disaccharide-importing), EC 3.6.3.18
   H2O [cytosol] + ATP [cytosol] + TRHL [extracellular space] => H+ [cytosol] + ADP [cytosol] + Phosphate [cytosol] + TRHL [cytosol]
   Genes: k141_177883_10860_9751

5. ATP phosphohydrolase (disaccharide-importing), EC 3.6.3.18
   H2O [cytosol] + ATP [cytosol] + Stachyose [extracellular space] => H+ [cytosol] + ADP [cytosol] + Phosphate [cytosol] + Stachyose [cytosol]
   Genes: k141_177883_10860_9751

6. ATP phosphohydrolase (lbeta-lactose importing), EC 3.6.3.18, 7.5.2.2
   H2O [cytosol] + ATP [cytosol] + beta-Lactose [extracellular space] => H+ [cytosol] + ADP [cytosol] + Phosphate [cytosol] + beta-Lactose [cytosol]
   Genes: k141_177883_10860_9679

7. Lacto-N-biose ABC transporter, EC 3.6.3.18, 7.5.2.2
   H2O [cytosol] + ATP [cytosol] + Lacto-N-biose [extracellular space] => H+ [cytosol] + ADP [cytosol] + Phosphate [cytosol] + Lacto-N-biose [cytosol]
   Genes: k141_177883_10860_9679

Genes: k141_177883_10860_9751, k141_177883_10860_9679